One subsystem of lane121s003976_shovill (franciscozorrilla/soil_auxo), a genome-scale metabolic model of an organism or community that the file does not name: 3 reactions and 5 genes.
The model file names no subsystems; reactions are grouped by the subsystem or pathway that their identifiers have in BiGG, VMH, KEGG or MetaCyc, so a group may be only a fragment of its pathway.

1. 1,3-propanediol dehydrogenase, EC 1.1.1.202
   3-Hydroxypropanal + H+ + NADH <-> 1,3-Propanediol + NAD+  (cytosol)
   Genes: contig00016_94 or contig00043_44
   Rhea 23188, 23189; KEGG R03119; MetaNetX MNXR94691

2. Inositol 2-dehydrogenase, EC 1.1.1.18
   Myo-Inositol + NAD+ -> 2-Inosose + H+ + NADH  (cytosol)
   Genes: contig00012_51 or contig00030_51
   Rhea 16949, 16950; KEGG R01183; MetaNetX MNXR100842

3. Pyruvate,phosphate dikinase., EC 2.7.9.1
   ATP + Phosphate + Pyruvate -> AMP + H+ + Phosphoenolpyruvate + Diphosphate  (cytosol)
   Genes: contig00009_71
   Rhea 10756, 10757; KEGG R00206; MetaNetX MNXR103107

Genes: contig00016_94, contig00043_44, contig00012_51, contig00030_51, contig00009_71

Subsystem: Central Metabolism